A KEGG organism pathway
Organism: Pectobacterium atrosepticum 21A (Prokaryotes > Bacteria > Enterobacteria > Pectobacterium)
Projected from a reference pathway through KEGG orthologs, so not all of it need apply to this organism.

[Interactions and regulation (reference wiring, genes placed by orthology)]
Orthophosphate is linked to phoR (relation type not given).
phoR activates phoB by phosphorylation.
phoB induces expression of GZ59_41850 [ALP].
Nitrate/Nitrite is linked to GZ59_25710 [narX] and narQ (relation type not given).
GZ59_25710 [narX] activates narL by phosphorylation.
narL represses expression of frdA, frdB, frdC and frdD.
narL induces expression of GZ59_25690 [narG], narH, narJ, narI, fdnG, fdnH and fdnI.
narQ activates narP and narL by phosphorylation.
narP induces expression of fdnG, fdnH and fdnI.
Magnesium cation is linked to GZ59_21110 [phoQ] (relation type not given).
GZ59_21110 [phoQ] activates pehR by phosphorylation.
pehR induces expression of GZ59_00500 [pagC].
Polymyxin B is linked to GZ59_21110 [phoQ] (relation type not given).
Potassium cation is linked to GZ59_41610 [envZ] (relation type not given).
GZ59_41610 [envZ] activates ompR by phosphorylation.
ompR induces expression of ompN.
D-Glucose 6-phosphate is linked to GZ59_15330 [uhpC] (relation type not given).
L-Fucose is linked to uhpB (relation type not given).
uhpB activates GZ59_15350 [fusR] by phosphorylation.
rstB activates rstA by phosphorylation.
cpxA activates cpxR by phosphorylation.
cpxR induces expression of degP and GZ59_05580 [mzrA].
GZ59_05580 [mzrA] activates GZ59_41610 [envZ].
D-Glucose is linked to the complex of rcsC + rcsF (relation type not given).
The complex of rcsC + rcsF activates GZ59_12330 [rcsD] by phosphorylation.
GZ59_12330 [rcsD] activates rcsB by phosphorylation.
csrA induces expression of rpfA.
rpfA activates expA by phosphorylation.
Fe3+ is linked to pmrB (relation type not given).
pmrB activates pmrA by phosphorylation.
pmrA induces expression of GZ59_31560 [arnB].
GZ59_31980 [baeS] activates baeR by phosphorylation.
baeR induces expression of mdtD and acrD.
baeR represses expression of GZ59_31940 [mdtA], mdtB and mdtC.
L-Noradrenaline/L-Adrenaline activates qseC.
qseC activates qseB by phosphorylation.
qseB induces expression of fliC/GZ59_16940 [fliC], fliA, motA, flhD and flhC.
Potassium cation activates GZ59_13720 [kdpD].
GZ59_13720 [kdpD] activates kdpE by phosphorylation.
kdpE induces expression of kdpA, kdpB and GZ59_13730 [kdpC].
Ubiquinone/Menaquinone/2-Demethylmenaquinone inhibits arcB.
arcB activates arcA by phosphorylation.
glnD activates glnB.
glnB activates glnL.
glnL activates glnG by phosphorylation.
glnG induces expression of glnA.
Nitrogen is linked to glnL (relation type not given).
L-Noradrenaline/L-Adrenaline is linked to qseC (relation type not given).
qseC indirectly activates GZ59_32720 [glrK].
GZ59_32720 [glrK] activates the complex of GZ59_32700 [glrR] + rpoN by phosphorylation.
The complex of GZ59_32700 [glrR] + rpoN induces expression of GZ59_32740 [glmY].
The complex of GZ59_29140 [cheA] + aer2 group (aer2, aer1, cheD, trg, GZ59_36030 [aer], GZ59_22450 [tsr], GZ59_13070 [tsr], GZ59_04220 [tsr], GZ59_36170 [tsr], GZ59_36510 [tsr], GZ59_00970 [tar], GZ59_00830 [tar], GZ59_19830 [tar], GZ59_19840 [tar], GZ59_38340 [trg], GZ59_39010 [trg], GZ59_25390 [mcp], GZ59_01950 [mcp], GZ59_01930 [mcp], GZ59_28280 [mcp], GZ59_36410 [mcp], GZ59_04530 [mcp], GZ59_41750 [mcp], GZ59_36520 [mcp], GZ59_15450 [mcp], GZ59_18480 [mcp], GZ59_36710 [mcp], GZ59_11320 [mcp], GZ59_13650 [mcp], GZ59_23400 [mcp], GZ59_20350 [mcp], GZ59_44280 [mcp], GZ59_44290 [mcp], GZ59_44310 [mcp]) + cheW activates cheY, cheB and GZ59_16050 [cheV] by phosphorylation.
cheB inhibits aer2 group by demethylation.
cheR activates aer2 group by methylation.
Citrate is linked to GZ59_19860 [dpiB] (relation type not given).
GZ59_19860 [dpiB] activates citB by phosphorylation.
citB induces expression of citC, citD, citE_2/GZ59_41720 [citE], citF, GZ59_19930 [citX] and citG.
Fumarate is linked to dcuS (relation type not given).
dcuS activates dcuR by phosphorylation.
dcuR induces expression of dcuB.
flgM inhibits fliA.

[Genes]
phoR (GZ59_11380): phosphate regulon histidine kinase [K07636; EC 2.7.13.3]
phoB (GZ59_11370): phosphate regulon response regulator [K07657]
GZ59_41850: alkaline phosphatase [K01077; EC 3.1.3.1]
GZ59_11390: putative phosphate binding protein [K02040]
pstS (GZ59_45770): phosphate-binding periplasmic protein [K02040]
GZ59_21110: integral membrane sensor signal transduction histidine kinase [K07637; EC 2.7.13.3]
pehR (GZ59_21120): two-component response regulator of virulence determinants [K07660]
GZ59_00500: putative virulence-associated outer membrane protein [K07804]
GZ59_41610: histidine kinase [K07638; EC 2.7.13.3]
ompR (GZ59_41620): two-component osmolarity response regulator [K07659]
ompN (GZ59_20220): outer membrane protein [K09476]
cpxA (GZ59_44090): two-component sensor kinase [K07640; EC 2.7.13.3]
cpxR (GZ59_44080): two-component response regulator [K07662]
GZ59_05580: putative exported protein [K25864]
rstB (GZ59_25850): two component sensor kinase [K07639; EC 2.7.13.3]
rstA (GZ59_25840): two-component response regulator [K07661]
degP (GZ59_33250): protease Do [K04771; EC 3.4.21.107]
GZ59_31980: integral membrane sensor signal transduction histidine kinase [K07642; EC 2.7.13.3]
baeR (GZ59_31990): two-component system response regulator [K07664]
GZ59_31940: efflux transporter, RND family, MFP subunit [K07799]
mdtB (GZ59_31950): multidrug transporter MdtB [K07788]
mdtC (GZ59_31960): multidrug transporter MdtC [K07789]
mdtD (GZ59_31970): multidrug transporter MdtD [K18326]
acrD (GZ59_41860): putative aminoglycoside efflux pump [K18324]
pmrB (GZ59_41010): two-component sensor kinase [K07643; EC 2.7.13.3]
pmrA (GZ59_41000): two-component response regulator [K07771]
GZ59_31560: putative lipopolysaccharide biosynthesis protein [K07806; EC 2.6.1.87]
GZ59_14220: putative exported protein [K07810]
cusB (GZ59_14200): putative copper efflux system protein [K07798]
cusA (GZ59_14190): cation efflux system protein [K07787]
qseC (GZ59_00070): two-component system sensor kinase [K07645; EC 2.7.13.3]
qseB (GZ59_00080): two-component system response regulator [K07666]
flhD (GZ59_29180): flagellar transcriptional activator FlhD [K02403]
flhC (GZ59_29170): flagellar transcriptional activator FlhC [K02402]
GZ59_16940: putative flagellin [K02406]
fliC (GZ59_28730): flagellin [K02406]
fliA (GZ59_28640): RNA polymerase sigma factor for flagellar operon [K02405]
motA (GZ59_29160): chemotaxis protein MotA [K02556]
GZ59_13720: Osmosensitive K channel His kinase sensor [K07646; EC 2.7.13.3]
kdpE (GZ59_13710): two-component response regulator of kdp operon [K07667]
kdpA (GZ59_13750): potassium-transporting ATPase A chain [K01546]
kdpB (GZ59_13740): potassium-transporting ATPase B chain [K01547; EC 7.2.2.6]
GZ59_13730: potassium-transporting ATPase, C subunit [K01548]
arcB (GZ59_03460): aerobic respiration control sensor protein [K07648; EC 2.7.13.3]
arcA (GZ59_38930): aerobic respiration control protein [K07773]
dnaA (GZ59_45410): chromosomal replication initiator protein [K02313]
dltA (GZ59_31380): putative D-alanine--poly(phosphoribitol) ligase subunit 1 [K03367; EC 6.1.1.13]
dltB (GZ59_31390): peptidoglycan biosynthesis protein [K03739]
GZ59_31370: acyl carrier protein [K14188; EC 6.1.1.13]
dltD (GZ59_31410): poly(glycerophosphate chain) D-alanine transfer protein [K03740]
GZ59_37770: TonB-dependent siderophore receptor [K19611]
GZ59_19860: signal transduction histidine kinase regulating citrate/malate metabolism [K07700; EC 2.7.13.3]
citB (GZ59_19850): two-component response regulator [K07702]
citC (GZ59_19890): [citrate [pro-3s]-lyase] ligase [K01910; EC 6.2.1.22]
citD (GZ59_19900): citrate lyase acyl carrier protein [K01646]
GZ59_41720: putative citrate lyase beta chain [K01644; EC 4.1.3.34]
citE_2 (GZ59_19910): citrate lyase, citryl-ACP lyase subunit beta [K01644; EC 4.1.3.34]
citF (GZ59_19920): citrate lyase alpha chain [K01643; EC 2.8.3.10]
GZ59_19930: holo-ACP synthase CitX [K05964; EC 2.7.7.61]
citG (GZ59_19940): 2-(5''-triphosphoribosyl)-3'-dephosphocoenzyme-A synthase [K05966; EC 2.4.2.52]
dcuS (GZ59_44950): two-component sensor kinase [K07701; EC 2.7.13.3]
dcuR (GZ59_44940): two-component response regulator [K07703]
dcuB (GZ59_15710): anaerobic C4-dicarboxylate transporter [K07792]
sfcA (GZ59_17280): NAD-dependent malic enzyme [K00027; EC 1.1.1.38]
maeN (GZ59_44910): Na(+)-malate symporter [K11616]
GZ59_25710: integral membrane sensor signal transduction histidine kinase [K07673; EC 2.7.13.3]
narL (GZ59_25720): nitrate/nitrite response regulator [K07684]
narQ (GZ59_27050): nitrate/nitrite sensor protein [K07674; EC 2.7.13.3]
narP (GZ59_27040): nitrate/nitrite response regulator [K07685]
GZ59_25690: nitrate reductase, alpha subunit [K00370; EC 1.7.5.1, 1.7.99.-]
narH (GZ59_25680): respiratory nitrate reductase 1 beta chain [K00371; EC 1.7.5.1, 1.7.99.-]
narI (GZ59_25660): respiratory nitrate reductase 1 gamma chain [K00374; EC 1.7.5.1, 1.7.99.-]
narJ (GZ59_25670): respiratory nitrate reductase 1 delta chain [K00373]
fdnG (GZ59_14450): formate dehydrogenase, nitrate-inducible, major subunit [K08348; EC 1.17.5.3]
fdnH (GZ59_14440): formate dehydrogenase, nitrate-inducible, iron-sulfur subunit [K08349]
fdnI (GZ59_14430): formate dehydrogenase, nitrate-inducible, cytochrome b556 [K08350]
frdA (GZ59_39680): fumarate reductase flavoprotein subunit [K00244; EC 1.3.5.1]
frdB (GZ59_39690): fumarate reductase iron-sulfur protein [K00245; EC 1.3.5.1]
frdC (GZ59_39700): fumarate reductase 15 kDa hydrophobic protein [K00246]
frdD (GZ59_39710): fumarate reductase 13 kDa hydrophobic protein [K00247]
GZ59_15330: major facilitator superfamily MFS_1 [K07783]
uhpB (GZ59_15340): two-component system sensor histidine kinase [K20263; EC 2.7.13.3]
GZ59_15350: two component transcriptional regulator, LuxR family [K20264]
rcsF (GZ59_35480): stimulator of colanic acid capsule synthesis [K06080]
rcsC (GZ59_12310): two-component system sensor protein [K07677; EC 2.7.13.3]
GZ59_12330: Hpt sensor signal transduction histidine kinase [K07676; EC 2.7.13.3]
rcsB (GZ59_12320): two component system DNA-binding response regulator [K07687]
rpfA (GZ59_35950): two-component sensor kinase and response regulator [K07678; EC 2.7.13.3]
expA (GZ59_16780): two-component response regulator [K07689]
csrA (GZ59_34030): carbon storage regulator [K03563]
GZ59_30790: putative exported protein [K27078]
GZ59_30830: putative exported protein [K27078]
GZ59_30800: putative exported protein [K27078]
GZ59_30810: putative fimbrial chaperone [K07346]
GZ59_30820: putative fimbrial usher protein [K07347]
GZ59_06940: Flp/Fap pilin component [K02651]
GZ59_06960: putative exported protein [K02279]
GZ59_06970: putative membrane protein [K02280]
GZ59_06990: hypothetical protein [K02282]
GZ59_07000: putative type IV pilus protein [K02283; EC 7.4.2.8]
GZ59_07010: putative type IV pilus protein [K12510]
GZ59_07020: putative type IV pilus protein [K12511]
glnD (GZ59_10680): [protein-PII] uridylyltransferase [K00990; EC 2.7.7.59]
glnB (GZ59_32690): nitrogen regulatory protein P-II [K04751]
glnL (GZ59_00330): nitrogen regulation two-component system, histidine kinase [K07708; EC 2.7.13.3]
glnG (GZ59_00320): nitrogen regulation two-component system, response regulator [K07712]
glnA (GZ59_00340): glutamine synthetase [K01915; EC 6.3.1.2]
nifA (GZ59_29420): nif-specific regulatory protein [K02584]
atoD (GZ59_13100): acetate CoA-transferase alpha subunit [K01034; EC 2.8.3.8, 2.8.3.9]
atoA (GZ59_13090): acetate CoA-transferase beta subunit [K01035; EC 2.8.3.8, 2.8.3.9]
atoB (GZ59_13080): acetyl-CoA acetyltransferase [K00626; EC 2.3.1.9]
dctA (GZ59_44590): aerobic C4-dicarboxylate transport protein [K11103]
rpoN (GZ59_03200): RNA polymerase sigma-54 factor [K03092]
GZ59_32720: integral membrane sensor signal transduction histidine kinase [K07711; EC 2.7.13.3]
GZ59_32700: two-component system response regulator [K07715]
GZ59_32740: GlmY RNA [K15841]
hybO (GZ59_12530): hydrogenase-2 small subunit [K06282; EC 1.12.99.6]
hybC (GZ59_12560): hydrogenase-2 large subunit [K06281; EC 1.12.99.6]
cheR (GZ59_29110): chemotaxis protein methyltransferase [K00575; EC 2.1.1.80]
GZ59_25390: methyl-accepting chemotaxis protein [K03406]
GZ59_01950: methyl-accepting chemotaxis sensory transducer [K03406]
GZ59_01930: methyl-accepting chemotaxis protein [K03406]
GZ59_28280: methyl-accepting chemotaxis protein [K03406]
GZ59_36410: putative methyl-accepting chemotaxis protein [K03406]
GZ59_04530: methyl-accepting chemotaxis protein [K03406]
GZ59_41750: methyl-accepting chemotaxis sensory transducer [K03406]
GZ59_36520: hypothetical protein [K03406]
GZ59_15450: methyl-accepting chemotaxis protein [K03406]
GZ59_18480: putative methyl-accepting chemotaxis protein [K03406]
GZ59_36710: methyl-accepting chemotaxis protein [K03406]
GZ59_11320: putative methyl-accepting chemotaxis protein [K03406]
GZ59_13650: methyl-accepting chemotaxis protein [K03406]
GZ59_23400: methyl-accepting chemotaxis sensory transducer [K03406]
GZ59_20350: methyl-accepting chemotaxis protein [K03406]
GZ59_44280: methyl-accepting chemotaxis protein [K03406]
GZ59_44290: methyl-accepting chemotaxis protein [K03406]
GZ59_44310: methyl-accepting chemotaxis sensory transducer [K03406]
cheD (GZ59_29120): methyl-accepting chemotaxis protein [K05874]
GZ59_22450: methyl-accepting chemotaxis protein [K05874]
GZ59_13070: methyl-accepting chemotaxis protein [K05874]
GZ59_04220: methyl-accepting chemotaxis protein [K05874]
GZ59_36170: methyl-accepting chemotaxis protein [K05874]
GZ59_36510: methyl-accepting chemotaxis protein [K05874]
GZ59_00970: methyl-accepting chemotaxis protein [K05875]
GZ59_00830: methyl-accepting chemotaxis sensory transducer [K05875]
GZ59_19830: putative methyl-accepting chemotaxis citrate transducer [K05875]
GZ59_19840: putative methyl-accepting chemotaxis citrate transducer [K05875]
GZ59_38340: methyl-accepting chemotaxis protein [K05876]
trg (GZ59_29200): methyl-accepting chemotaxis protein [K05876]
GZ59_39010: methyl-accepting chemotaxis protein [K05876]
aer2 (GZ59_25950): aerotaxis receptor [K03776]
aer1 (GZ59_25960): aerotaxis receptor [K03776]
GZ59_36030: methyl-accepting chemotaxis protein [K03776]
cheW (GZ59_29130): chemotaxis protein [K03408]
GZ59_29140: CheA signal transduction histidine kinase [K03407; EC 2.7.13.3]
cheY (GZ59_29090): chemotaxis signal transduction protein [K03413]
cheB (GZ59_29100): protein-glutamate methylesterase [K03412; EC 3.1.1.61, 3.5.1.44]
GZ59_16050: putative chemotaxis signal transduction protein [K03415]
gltL (GZ59_13380): glutamate/aspartate transport ATP-binding protein [K10004; EC 7.4.2.1]
gltK (GZ59_13390): glutamate/aspartate transport system permease protein [K10002]
gltJ (GZ59_13400): glutamate/aspartate transport system permease protein [K10003]
gltI (GZ59_13410): glutamate/aspartate periplasmic binding protein [K10001]
crp (GZ59_41200): cyclic AMP receptor protein [K10914]
cydA2 (GZ59_30050): cytochrome d ubiquinol oxidase subunit I [K00425; EC 7.1.1.7]
cydA1 (GZ59_13970): cytochrome D ubiquinol oxidase subunit I [K00425; EC 7.1.1.7]
cydB2 (GZ59_30060): cytochrome D ubiquinol oxidase subunit II [K00426; EC 7.1.1.7]
cydB1 (GZ59_13980): cytochrome D ubiquinol oxidase subunit II [K00426; EC 7.1.1.7]
GZ59_30070: cyd operon protein YbgT [K00424; EC 7.1.1.7]
GZ59_13990: putative membrane protein [K00424; EC 7.1.1.7]
tolC (GZ59_03600): outer membrane protein [K12340]
wza (GZ59_14560): putative polysaccharide export protein [K01991]
wzb (GZ59_14570): putative protein-tyrosine-phosphatase [K25307; EC 3.1.3.48]
wzc (GZ59_14580): tyrosine-protein kinase [K16692; EC 2.7.10.3]
GZ59_42720: UDP-N-acetylglucosamine 2-epimerase [K01791; EC 5.1.3.14]
wecC (GZ59_42710): UDP-N-acetyl-D-mannosamine dehydrogenase [K02472; EC 1.1.1.336]
pemA (GZ59_32680): pectinesterase A [K01051; EC 3.1.1.11]
pmeB (GZ59_01120): pectin methylesterase [K01051; EC 3.1.1.11]
celV (GZ59_26180): endoglucanase V [K01179; EC 3.2.1.4]
GZ59_00620: ECF-family RNA polymerase sigma factor [K23514]
GZ59_07180: RNA polymerase sigma factor [K23514]
GZ59_13010: putative RNA polymerase sigma factor [K23514]
fecI (GZ59_11070): RNA polymerase sigma factor [K23514]
GZ59_15770: putative transmembrane sensor protein [K07165]
fecR (GZ59_11060): iron(III) dicitrate sensor protein [K07165]
GZ59_13000: putative sensor protein [K07165]
GZ59_00630: transmembrane sensor [K07165]
GZ59_07190: putative iron sensor protein [K07165]
flgM (GZ59_29030): negative regulator of flagellin synthesis [K02398]

This pathway is Two-component system - Pectobacterium atrosepticum 21A.
KEGG pathway pato02020
Class: Environmental Information Processing > Signal transduction
